Steroid metabolism in Salmonella enterica subsp enterica serovar Montevideo str 556152
Subsystem of AGORA2 Salmonella enterica subsp enterica serovar Montevideo str 556152, a genome-scale metabolic model of Salmonella enterica subsp enterica serovar Montevideo str 556152, version 2.01. It holds 4 reactions and 6 genes.

- 25(S)-trihydroxycoprostanoyl-CoA + NAD+ ⇌ 3a,7a-Dihydroxy-5b-24-oxocholestanoyl-CoA + H+ + NADH in the cytosol. 3alpha,7alpha,24-trihydroxy-5beta-cholestanoyl-CoA oxidoreductase (NAD), encoded by SEEM6152_RS27535 or SEEM6152_RS40730.
- H2O + cholesterol ester ⇌ R total 2 position + cholesterol + H+ in the cytosol. cholesterol ester acylhydrolase, encoded by WP_000210991.1.
- 11-deoxycorticosterone ⇌ 20-Hydroxy-3-oxopregn-4-en-21-al in the cytosol. 11-Deoxycorticosterone ketol-isomerase, encoded by WP_000724126.1 or SEEM6152_RS32885.
- 3beta-hydroxyandrost-5-en-17-one 3-sulfate(1-) + H2O → 3beta-hydroxyandrost-5-en-17-one + H+ + sulfate in the cytosol. Steryl-Sulfatase (EC 3.1.6.2), encoded by SEEM6152_RS34195.